filtered-Reactions.tbl (DriesClose/Validation-PaRMMoSaHN): methylaspartate cycle
Organism: an organism or community that the file does not name
22 reactions and 6 genes.

1. acetyl-CoA:oxaloacetate C-acetyltransferase (thioester-hydrolysing) (rxn00256_c0), EC 2.3.3.3, 2.3.3.16, 2.3.3.1, 4.1.3.7
   H2O + Acetyl-CoA + Oxaloacetate → H+ + CoA + Citrate  (cytosol)
   Genes: KDHFCO_06730 or KDHFCO_06735

2. citrate hydroxymutase (rxn00973_c0), EC 4.2.1.3, 4.2.1.4
   Citrate ⇌ Isocitrate  (cytosol)
   Genes: KDHFCO_03380

3. Isocitrate:NADP+ oxidoreductase (decarboxylating) (rxn00198_c0), EC 1.1.1.42
   NADP + Isocitrate → CO2 + 2-Oxoglutarate + NADPH  (cytosol)
   Genes: KDHFCO_03385

4. Isocitrate:NADP+ oxidoreductase (decarboxylating) (rxn01387_c0), EC 1.1.1.42
   NADP + Isocitrate ⇌ H+ + NADPH + Oxalosuccinate  (cytosol)
   Genes: KDHFCO_03385

5. oxalosuccinate carboxy-lyase (2-oxoglutarate-forming) (rxn00199_c0), EC 1.1.1.42
   H+ + Oxalosuccinate → CO2 + 2-Oxoglutarate  (cytosol)
   Genes: KDHFCO_03385

6. Isocitrate:NADP+ oxidoreductase (rxn15278_c0), EC 1.1.1.42
   NADP + D-threo-Isocitric acid ⇌ H+ + NADPH + Oxalosuccinate  (cytosol)
   Genes: KDHFCO_03385

7. Isocitrate:NADP+ oxidoreductase (rxn15279_c0), EC 1.1.1.42
   NADP + D-erythro-Isocitric acid ⇌ H+ + NADPH + Oxalosuccinate  (cytosol)
   Genes: KDHFCO_03385

8. isocitrate hydro-lyase (cis-aconitate-forming) (rxn01388_c0), EC 4.2.1.3, 4.2.1.4
   Isocitrate ⇌ H2O + cis-Aconitate  (cytosol)
   Genes: KDHFCO_03380

9. citrate hydro-lyase (cis-aconitate-forming) (rxn00974_c0), EC 4.2.1.3, 4.2.1.4
   Citrate ⇌ H2O + cis-Aconitate  (cytosol)
   Genes: KDHFCO_03380

10. isocitrate hydro-lyase (cis-aconitate-forming) (rxn15280_c0), EC 4.2.1.3, 4.2.1.4
   D-threo-Isocitric acid ⇌ H2O + cis-Aconitate  (cytosol)
   Genes: KDHFCO_03380

11. isocitrate hydro-lyase (cis-aconitate-forming) (rxn15281_c0), EC 4.2.1.3, 4.2.1.4
   D-erythro-Isocitric acid ⇌ H2O + cis-Aconitate  (cytosol)
   Genes: KDHFCO_03380

12. citrate hydroxymutase (rxn15171_c0), EC 4.2.1.3, 4.2.1.4
   Citrate ⇌ D-threo-Isocitric acid  (cytosol)
   Genes: KDHFCO_03380

13. Isocitrate:NADP+ oxidoreductase (decarboxylating) (rxn15022_c0), EC 1.1.1.42
   NADP + D-threo-Isocitric acid → CO2 + 2-Oxoglutarate + NADPH  (cytosol)
   Genes: KDHFCO_03385

14. citrate hydroxymutase (rxn15172_c0), EC 4.2.1.3, 4.2.1.4
   Citrate ⇌ D-erythro-Isocitric acid  (cytosol)
   Genes: KDHFCO_03380

15. Isocitrate:NADP+ oxidoreductase (decarboxylating) (rxn15023_c0), EC 1.1.1.42
   NADP + D-erythro-Isocitric acid → CO2 + 2-Oxoglutarate + NADPH  (cytosol)
   Genes: KDHFCO_03385

16. (S)-malate hydro-lyase (fumarate-forming) (rxn00799_c0), EC 4.2.1.2
   L-Malate ⇌ H2O + Fumarate  (cytosol)

17. fumarate reductase (rxn08527_c0), EC 1.3.5.1
   Fumarate + Menaquinol 8 → Succinate + Menaquinone 8  (cytosol)
   Genes: KDHFCO_02040 and KDHFCO_07510

18. fumarate reductase complex (i.e. FRD, involved in anaerobic respiration, repressed in aerobic respiration) (rxn09272_c0), EC 1.3.5.1
   Succinate + Ubiquinone-8 → Fumarate + Ubiquinol-8  (cytosol)

19. fumarate reductase (rxn08528_c0), EC 1.3.5.1
   Fumarate + 2-Demethylmenaquinol 8 → Succinate + 2-Demethylmenaquinone 8  (cytosol)
   Genes: KDHFCO_02040 and KDHFCO_07510

20. Succinic dehydrogenase (rxn09417_c0), EC 1.3.5.1
   Succinate + Ubiquinone-6 → Fumarate + Ubiquinol-6  (cytosol)

21. succinate dehydrogenase (menaquinol 7:0 proton) (rxn13706_c0), EC 1.3.5.1
   Fumarate [cytosol] + mql7 [extracellular space] ⇌ Succinate [cytosol] + Menaquinone 7 [extracellular space]
   Genes: KDHFCO_02040 and KDHFCO_07510

22. succinate dehydrogenase (methylmenaquinol 7: 0proton) (rxn13707_c0), EC 1.3.5.1
   Fumarate [cytosol] + methymenaquinol 7 [extracellular space] → Succinate [cytosol] + methylmenaquinone 7 [extracellular space]
   Genes: KDHFCO_02040 and KDHFCO_07510

Genes: KDHFCO_03385, KDHFCO_06730, KDHFCO_06735, KDHFCO_03380, KDHFCO_02040, KDHFCO_07510